Ubiquinone and other terpenoid-quinone biosynthesis in Oligella urethralis
Subsystem of 90245.4 (emmamglass/PATHGENN), a genome-scale metabolic model of Oligella urethralis. It holds 21 reactions and 22 genes.
The model file names no subsystems; reactions are grouped by the subsystem or pathway that their identifiers have in BiGG, VMH, KEGG or MetaCyc, so a group may be only a fragment of its pathway.
Identifiers like axe:P40_15100 are KEGG genes, often of other species, which seem to stand in for this genome's matching genes.

1. 4-Hydroxybenzoyl-CoA hydrolase (rxn00965_c), EC 3.1.2.23
   4-Hydroxybenzoyl-CoA + H2O -> 4-Hydroxybenzoate + CoA + H+  (cytosol)
   Genes: axe:P40_15100

2. All-Trans-Octaprenyl-Diphosphate:4-Hydroxybenzoate 3-Octaprenyltransferase (rxn03893_c), EC 2.5.1.-, 2.5.1.39
   4-Hydroxybenzoate + Farnesylfarnesylgeraniol -> 3-Octaprenyl-4-hydroxybenzoate + PPi + H+  (cytosol)
   Genes: our:CEQ07_00390

3. Polyisopentenylpyrolinate:4-hydroxybenzoate nonaprenyltransferase (rxn11643_c), EC 2.5.1.-, 2.5.1.39
   Polyprenyl diphosphate + 4-Hydroxybenzoate <-> PPi + H+ + 4-Hydroxy-3-polyprenylbenzoate  (cytosol)
   Genes: our:CEQ07_00390

4. 4-hydroxy-3-polyprenylbenzoate carboxy-lyase (rxn33766_c), EC 4.1.1.-
   CO2 + 2-Polyprenylphenol <-> 4-Hydroxy-3-polyprenylbenzoate + H+  (cytosol)
   Genes: our:CEQ07_02635 or our:CEQ07_09880

5. Tyrosine Transaminase (rxn37937_c), EC 2.6.1.1, 2.6.1.5, 2.6.1.57
   L-Tyrosine + 2-Oxoglutarate <-> L-Glutamate + p-hydroxyphenylpyruvate  (cytosol)
   Genes: our:CEQ07_07195 or our:CEQ07_04855 or hhl:Halha_0382 or our:CEQ07_07335

6. rxn03394 (rxn03394_c), EC 1.14.13.-
   2-Octaprenylphenol + NADPH + O2 + H+ -> 2-Octaprenyl-6-hydroxyphenol + H2O + NADP  (cytosol)
   Genes: our:CEQ07_10040 or our:CEQ07_00570

7. S-Adenosyl-L-Methionine:3-(All-Trans-Octaprenyl)Benzene-1,2-Diol 2-O-Methyltransferase (rxn03395_c), EC 2.1.1.222
   S-Adenosyl-L-methionine + 2-Octaprenyl-6-hydroxyphenol <-> 2-Octaprenyl-6-methoxyphenol + S-Adenosyl-homocysteine + H+  (cytosol)
   Genes: our:CEQ07_07220 or dti:Desti_4723 or mib:UY43_C0001G0589 or csm:CSUB8521_0051

8. R05614 (rxn32357_c), EC 2.1.1.64
   2-Octaprenyl-3-methyl-5-hydroxy-6-methoxy-1,4-benzoquinone + S-Adenosyl-L-methionine <-> Ubiquinone-8 + S-Adenosyl-homocysteine + 3 H+  (cytosol)
   Genes: our:CEQ07_07220 or dti:Desti_4723 or mib:UY43_C0001G0589 or csm:CSUB8521_0051

9. S-Adenosyl-L-Methionine:3-Polyprenylcatechol 1-O-Methyltransferase; (rxn33220_c), EC 2.1.1.-, 2.1.1.222
   S-Adenosyl-L-methionine + 3-Polyprenylcatechol <-> 2-Polyprenyl-6-methoxyphenol + S-Adenosyl-homocysteine + H+  (cytosol)
   Genes: our:CEQ07_07220 or dti:Desti_4723 or mib:UY43_C0001G0589 or csm:CSUB8521_0051

10. R08781 (rxn15785_c), EC 2.1.1.114, 2.1.1.64
   2-Polyprenyl-3-methyl-5-hydroxy-6-methoxy-1,4-benzoquinone + S-Adenosyl-L-methionine <-> S-Adenosyl-homocysteine + Q  (cytosol)
   Genes: our:CEQ07_07220 or dti:Desti_4723 or mib:UY43_C0001G0589 or csm:CSUB8521_0051

11. R08774 (rxn15783_c), EC 2.1.1.201
   2-Polyprenyl-6-methoxy-1,4-benzoquinone + S-Adenosyl-L-methionine <-> 2-Polyprenyl-3-methyl-6-methoxy-1,4-benzoquinone + S-Adenosyl-homocysteine + H+  (cytosol)
   Genes: noc:Noc_2232 or pbs:Plabr_0629 or our:CEQ07_09810

12. S-Adenosyl-L-Methione:Demethylmenaquinone Methyltransferase (rxn06831_c), EC 2.1.1.163
   2dmmq7 + S-Adenosyl-L-methionine <-> S-Adenosyl-homocysteine + H+ + mql7  (cytosol)
   Genes: noc:Noc_2232 or pbs:Plabr_0629 or our:CEQ07_09810

13. S-adenosyl-L-methione:demethylmenaquinol methyltransferase (rxn16584_c), EC 2.1.1.163
   Demethylmenaquinol + S-Adenosyl-L-methionine <-> S-Adenosyl-homocysteine + H+ + Menaquinol  (cytosol)
   Genes: noc:Noc_2232 or pbs:Plabr_0629 or our:CEQ07_09810

14. Nadh:Menaquinone Oxidoreductase (rxn11156_c), EC 1.6.5.2
   mql7 + NADH + H+ <-> Menaquinol + NAD  (cytosol)
   Genes: dat:HRM2_16600

15. 2-polyprenylphenol,NADPH:oxygen oxidoreductase (6-hydroxylating) (rxn32466_c)
   2-Polyprenylphenol + NADPH + O2 + H+ <-> 3-Polyprenylcatechol + H2O + NADP  (cytosol)
   Genes: our:CEQ07_10040 or our:CEQ07_00570

16. R08588 (rxn15754_c), EC 1.21.-.-
   Dehypoxanthine futalosine -> Cyclic de-hypoxanthine futalosine + 2 H+  (cytosol)
   Genes: tts:Ththe16_1102

17. chorismate pyruvate-lyase (4-hydroxybenzoate-forming) (rxn00966_c), EC 4.1.3.40
   Chorismate -> Pyruvate + 4-Hydroxybenzoate  (cytosol)
   Genes: our:CEQ07_07280

18. R07501 (rxn23797_c), EC 2.1.1.-, 2.1.1.295
   2-Methyl-6-phytylquinol + S-Adenosyl-L-methionine -> 2,3-Dimethyl-5-phytylquinol + S-Adenosyl-homocysteine + H+  (cytosol)
   Genes: cer:RGRSB_0258

19. rxn03397_c, EC 2.1.1.201
   2-Octaprenyl-6-methoxy-1,4-benzoquinone + S-Adenosyl-L-methionine -> 2-Octaprenyl-3-methyl-6-methoxy-1,4-benzoquinone + S-Adenosyl-homocysteine + H+  (cytosol)
   Genes: noc:Noc_2232 or pbs:Plabr_0629 or our:CEQ07_09810

20. rxn04674 (rxn04674_c), EC 2.1.1.163
   Demethylphylloquinone + S-Adenosyl-L-methionine -> Vitamin K1 + S-Adenosyl-homocysteine + H+  (cytosol)
   Genes: noc:Noc_2232 or pbs:Plabr_0629 or our:CEQ07_09810

21. 5-Enolpyruvoyl-6-Hydroxy-2-Succinylcyclohex-3-Ene-1-Carboxylate Pyruvate-Lyase [(1R,6R)-6-Hydroxy-2-Succinylcyclohexa-2,4-Diene-1-Carboxylate-Forming] (rxn25492_c), EC 4.2.99.20
   2-Succinyl-5-enolpyruvyl-6-hydroxy-3-cyclohexene-1-carboxylate -> SHCHC + Pyruvate  (cytosol)
   Genes: blh:BaLi_c32950

Genes: dat:HRM2_16600, axe:P40_15100, our:CEQ07_07195, our:CEQ07_04855, hhl:Halha_0382, our:CEQ07_07335, our:CEQ07_10040, our:CEQ07_00570, our:CEQ07_07220, dti:Desti_4723, mib:UY43_C0001G0589, csm:CSUB8521_0051, tts:Ththe16_1102, our:CEQ07_07280, cer:RGRSB_0258, noc:Noc_2232, pbs:Plabr_0629, our:CEQ07_09810, our:CEQ07_02635, our:CEQ07_09880, blh:BaLi_c32950, our:CEQ07_00390